AGORA2 Escherichia coli P0304816 4: Glycolysis/gluconeogenesis
Organism: Escherichia coli P0304816 4
33 reactions and 41 genes.

- H2O + Salicin 6-phosphate => 2-(Hydroxymethyl)phenol + D-Glucose 6-phosphate in the cytosol. 6-phospho-beta-glucosidase (EC 3.2.1.86), encoded by ECP03048164_RS22010 or ECP03048164_RS17535 or ECP03048164_RS20760.
- D-Glucose 6-phosphate <=> beta-D-glucose 6-phosphate in the cytosol. alpha-D-Glucose 6-phosphate ketol-isomerase (EC 5.3.1.9), encoded by ECP03048164_RS23875.
- beta-D-glucose 6-phosphate <=> D-Fructose 6-phosphate in the cytosol. beta-D-Glucose 6-phosphate ketol-isomerase (EC 5.3.1.9), encoded by ECP03048164_RS23875.
- ATP + D-Fructose 6-phosphate => ADP + D-Fructose 1,6-bisphosphate + H+ in the cytosol. Phosphofructokinase (EC 2.7.1.11), encoded by 1116180.3.2310_23.peg or 1116180.3.4500_22.peg.
- D-Fructose 1,6-bisphosphate <=> Dihydroxyacetone phosphate + Glyceraldehyde 3-phosphate in the cytosol. Fructose-Bisphosphate Aldolase (EC 4.1.2.13), encoded by 1116180.3.2532_4.peg or 1116180.3.3434_5.peg.
- Dihydroxyacetone phosphate <=> Glyceraldehyde 3-phosphate in the cytosol. Triose-Phosphate Isomerase (EC 5.3.1.1), encoded by 1116180.3.4503_45.peg.
- Glyceraldehyde 3-phosphate + NAD+ + phosphate <=> 3-Phospho-D-glyceroyl phosphate + H+ + NADH in the cytosol. Glyceraldehyde-3-Phosphate Dehydrogenase (EC 1.2.1.12, 1.2.1.59), encoded by 1116180.3.1918_11.peg.
- 3-Phospho-D-glyceroyl phosphate + H2O => 3-Phospho-D-glycerate + H+ + phosphate in the cytosol. Acylphosphatase (EC 3.6.1.7), encoded by ECP03048164_RS06885.
- 3-Phospho-D-glycerate + ATP <=> 3-Phospho-D-glyceroyl phosphate + ADP in the cytosol. Phosphoglycerate Kinase (EC 2.7.2.3), encoded by 1116180.3.3435_30.peg.
- D-Glycerate 2-phosphate <=> 3-Phospho-D-glycerate in the cytosol. Phosphoglycerate Mutase (EC 5.4.2.1, 5.4.2.11, 5.4.2.12), encoded by 1116180.3.2828_33.peg or 1116180.3.5170_33.peg.
- D-Fructose 1,6-bisphosphate + H2O => D-Fructose 6-phosphate + phosphate in the cytosol. Fructose-Bisphosphatase (EC 3.1.3.11), encoded by 1116180.3.3444_10.peg or 1116180.3.4509_10.peg or 1116180.3.4878_8.peg.
- D-Glucose 6-phosphate <=> D-Fructose 6-phosphate in the cytosol. Glucose-6-Phosphate Isomerase (EC 5.3.1.9), encoded by 1116180.3.4653_27.peg.
- beta D-Glucose 1-phosphate <=> beta-D-glucose 6-phosphate in the cytosol. phosphoglucomutase (EC 5.4.2.2), encoded by ECP03048164_RS09545.
- D-Glucose 1-phosphate <=> D-Glucose 6-phosphate in the cytosol. Phosphoglucomutase (EC 5.4.2.2, 5.4.2.5, 5.4.2.8), encoded by ECP03048164_RS05375.
- H2O + Salicin 6-phosphate => 2-(Hydroxymethyl)phenol + beta-D-glucose 6-phosphate in the cytosol. Salicin 6 phosphate glucohydrolase (EC 3.2.1.86), encoded by ECP03048164_RS16385 or (ECP03048164_RS17535 or ECP03048164_RS20760 or ECP03048164_RS22010).
- Arbutin 6-phosphate + H2O => D-Glucose 6-phosphate + Hydroquinone in the cytosol. Arbutin 6-phosphate glucohydrolase (EC 3.2.1.86), encoded by ECP03048164_RS20760 or ECP03048164_RS17535 or ECP03048164_RS22010.
- Arbutin 6-phosphate + H2O => beta-D-glucose 6-phosphate + Hydroquinone in the cytosol. Arbutin 6-phosphate glucohydrolase (EC 3.2.1.86), encoded by ECP03048164_RS16385 or (ECP03048164_RS17535 or ECP03048164_RS20760 or ECP03048164_RS22010).
- Acetate + ATP + CoA => Acetyl-CoA + AMP + Diphosphate in the cytosol. Acetyl Coenzyme A Synthetase (EC 6.2.1.1), encoded by ECP03048164_RS24115.
- S-Acetyldihydrolipoamide + CoA <=> Acetyl-CoA + dihydrolipoamide in the cytosol. pyruvate dehydrogenase (dihydrolipoamide) reversible (EC 2.3.1.12), encoded by ECP03048164_RS02415.
- dihydrolipoamide + NAD+ => H+ + lipoamide + NADH in the cytosol. pyruvate dehydrogenase (dihydrolipoamide dehydrogenase) (EC 1.8.1.4), encoded by ECP03048164_RS02420 or ECP03048164_RS02420 or ECP03048164_RS03465.
- Ethanol + NAD+ <=> Acetaldehyde + H+ + NADH in the cytosol. alcohol dehydrogenase (ethanol) (EC 1.1.1.1, 1.1.1.71), encoded by ECP03048164_RS21290 or ECP03048164_RS03620 or ECP03048164_RS28940 or ECP03048164_RS09060 or ECP03048164_RS11115.
- 6-Phospho-beta-D-glucosyl-(1,4)-D-glucose + H2O => D-Glucose 6-phosphate + D-glucose in the cytosol. 6-phospho-beta-glucosidase (EC 3.2.1.86), encoded by ECP03048164_RS22010 or ECP03048164_RS17535 or ECP03048164_RS20760.
- beta D-glucose <=> D-glucose in the cytosol. aldose 1-epimerase (glucose), reversible (EC 5.1.3.3), encoded by ECP03048164_RS14610.
- ATP + D-glucose => ADP + D-Glucose 6-phosphate + H+ in the cytosol. Hexokinase (D-Glucose:ATP) (EC 2.7.1.1, 2.7.1.2), encoded by ECP03048164_RS14495.
- D-Glycerate 2-phosphate <=> H2O + Phosphoenolpyruvate in the cytosol. Enolase (EC 4.2.1.11), encoded by 1116180.3.3256_3.peg.
- ADP + H+ + Phosphoenolpyruvate => ATP + Pyruvate in the cytosol. Pyruvate Kinase (EC 2.7.1.40), encoded by 1116180.3.2024_36.peg or 1116180.3.2260_36.peg.
- L-lactate + NAD+ <=> H+ + NADH + Pyruvate in the cytosol. L-Lactate Dehydrogenase (EC 1.1.1.27), encoded by ECP03048164_RS21405.
- ATP + H2O + Pyruvate => AMP + 2 H+ + Phosphoenolpyruvate + phosphate in the cytosol. phosphoenolpyruvate synthase (EC 2.7.9.2), encoded by ECP03048164_RS11865.
- ATP + D-Fructose 1-phosphate => ADP + D-Fructose 1,6-bisphosphate + H+ in the cytosol. fructose-1-phosphate kinase (EC 2.7.1.56), encoded by ECP03048164_RS13485 and unknown gene.
- D-Glucose 1-phosphate + H2O => D-glucose + phosphate in the cytosol. Glucose-1-phosphatase, irreversible, encoded by ECP03048164_RS07420.
- ATP + D-Glucose 1-phosphate + H+ => ADP alpha-D-glucoside(2-) + Diphosphate in the cytosol. glucose-1-phosphate adenylyltransferase (EC 2.7.7.27), encoded by unknown gene and ECP03048164_RS20100.
- ATP + beta D-glucose => ADP + beta-D-glucose 6-phosphate + H+ in the cytosol. ATPD-glucose 6-phosphotransferase (EC 2.7.1.1), encoded by ECP03048164_RS14495.
- ATP + D-Tagatose 6-phosphate => ADP + H+ + D-Tagatose 1,6-biphosphate in the cytosol. Phosphofructokinase (EC 2.7.1.11), encoded by (unknown gene and ECP03048164_RS13485) or ECP03048164_RS23075.

Genes: ECP03048164_RS22010, ECP03048164_RS17535, ECP03048164_RS20760, ECP03048164_RS16385, ECP03048164_RS24115, ECP03048164_RS06885, ECP03048164_RS21290, ECP03048164_RS03620, ECP03048164_RS28940, ECP03048164_RS09060, ECP03048164_RS11115, 1116180.3.3256_3.peg, 1116180.3.2532_4.peg, 1116180.3.3434_5.peg, 1116180.3.3444_10.peg, 1116180.3.4509_10.peg, 1116180.3.4878_8.peg, ECP03048164_RS13485, ECP03048164_RS07420, ECP03048164_RS23875, ECP03048164_RS14610, 1116180.3.1918_11.peg, ECP03048164_RS20100, ECP03048164_RS14495, ECP03048164_RS21405, ECP03048164_RS02415, ECP03048164_RS02420, ECP03048164_RS03465, 1116180.3.2310_23.peg, 1116180.3.4500_22.peg, ECP03048164_RS23075, 1116180.3.4653_27.peg, 1116180.3.3435_30.peg, 1116180.3.2828_33.peg, 1116180.3.5170_33.peg, ECP03048164_RS05375, ECP03048164_RS09545, ECP03048164_RS11865, 1116180.3.2024_36.peg, 1116180.3.2260_36.peg, 1116180.3.4503_45.peg